Exchange and demand reactions in Idiomarina loihiensis L2TR
Subsystem of Idiomarina loihiensis L2TR (ModelSEED/ProjectNotebooks), a genome-scale metabolic model of Idiomarina loihiensis L2TR. It holds 65 reactions.

Boundary reactions, extracellular space, both ways: Ala-Gln; NH3; Sulfate; L-alanylglycine; CO2; Spermidine; Gly-Phe; Deoxyguanosine; Ala-Leu; gly-asn-L; GLCN; gly-glu-L; Hg2+; L-Lysine; Inosine; Deoxyuridine; K+; Deoxycytidine; met-L-ala-L; Phosphate; Thymidine; Nitrite; Cyanate; Uridine; O2; Adenosine; Urea; Nitrate; Gly-Leu; Deoxyadenosine; Glycine; Thiamin; Cl-; fe3; Cys-Gly; H2O; gly-pro-L; Deoxyinosine; Gly-Tyr; Zn2+; ala-L-glu-L; Cu2+; L-Valine; L-Glutamate; Mg; Co2+; Cytidine; Cd2+; Ala-His; ala-L-Thr-L; ala-L-asp-L; D-Glucose; Pb; Gly-Gln; ocdca; Na+; Choline; Gly-Met; Ca2+; Fe2+; Gly-Cys; H+; gly-asp-L; Mn2+.

Boundary reactions, cytosol, both ways: Biomass.